Unassigned in Citrobacter freundii ATCC 8090
Subsystem of AGORA2 Citrobacter freundii ATCC 8090, a genome-scale metabolic model of Citrobacter freundii ATCC 8090, version 2.01. It holds 5 reactions and 9 genes.

reaction | equation | compartment | EC | gene rule | PMID
Propanoate:CoA ligase (AMP-forming) irreversible | ATP + H+ + Propionate → Propinol adenylate + Diphosphate | cytosol | - | g.23271.CDS.3121 | -
Propinol Adenylate:Coa Ligase (AMP-Forming) Ec:6.2.1.17 Ec:6.2.1.1 | Propinol adenylate + CoA ⇌ AMP + H+ + Propanoyl-CoA | cytosol | 6.2.1.17 | g.23271.CDS.3121 | -
ATP:(R)-Glycerate 3-Phosphotransferase Ec:2.7.1.31 | ATP + D-glycerate → 3-Phospho-D-glycerate + ADP + H+ | cytosol | 2.7.1.31 | ((g.23271.CDS.3704 or g.23271.CDS.512)) or ((g.23271.CDS.2836 or g.23271.CDS.476 or g.23271.CDS.1974)) | -
Isocitrate:NADP+ Oxidoreductase (Decarboxylating) Ec:1.1.1.42 | Isocitrate + NADP+ ⇌ oxalatosuccinate(3-) + H+ + NADPH | cytosol | 1.1.1.42 | g.23271.CDS.3271 or g.23271.CDS.4498 or g.23271.CDS.3729 | -
Oxalosuccinate:NADP+ Oxidoreductase (Decarboxylating) Ec:1.1.1.42 | oxalatosuccinate(3-) + H+ → 2-Oxoglutarate + CO2 | cytosol | 1.1.1.42 | g.23271.CDS.3271 or g.23271.CDS.4498 or g.23271.CDS.3729 | -

Genes: g.23271.CDS.3271, g.23271.CDS.4498, g.23271.CDS.3729, g.23271.CDS.3121, g.23271.CDS.3704, g.23271.CDS.512, g.23271.CDS.2836, g.23271.CDS.476, g.23271.CDS.1974